Alternate Carbon Metabolism in an organism or community that the file does not name
Subsystem of SRR9275158.asm1 (Gibbons-Lab/2021_microbiome_course_data), a genome-scale metabolic model of an organism or community that the file does not name. It holds 130 reactions and 104 genes.
The model file names no subsystems; reactions are grouped by the subsystem or pathway that their identifiers have in BiGG, VMH, KEGG or MetaCyc, so a group may be only a fragment of its pathway.

1. 1,3-propanediol dehydrogenase (13PPDH2)
   3-Hydroxypropanal + H+ + NADPH ⇌ 1,3-Propanediol + NADP+  (cytosol)
   Genes: k141_70_61

2. 2-dehydro-D-gluconate reductase (NADH) (2DGLCNRx)
   2-Dehydro-D-gluconate + H+ + NADH → D-Gluconate + NAD+  (cytosol)
   Genes: k141_129_64
   Rhea 27910, 27911; MetaNetX MNXR94783

3. 5-keto-D-gluconate 5-reductase (5DKGR)
   D-Gluconate + NAD+ ⇌ 5-Dehydro-D-gluconate + H+ + NADH  (cytosol)
   Genes: k141_50_74

4. 5-dehydro-D-gluconate reductase (5DGLCNR), EC 1.1.1.69
   5-Dehydro-D-gluconate + H+ + NADPH → D-Gluconate + NADP+  (cytosol)
   Genes: k141_50_74
   Rhea 23936, 23937; KEGG R01740; MetaNetX MNXR95065

5. L-idonate 5-dehydrogenase (IDOND), EC 1.1.1.264, 1.1.1.366
   5-Dehydro-D-gluconate + H+ + NADH ⇌ L-Idonate + NAD+  (cytosol)
   Rhea 21172, 21173; KEGG R05683; MetaNetX MNXR100801

6. 2-dehydro-D-gluconate reductase (NADPH) (2DGLCNRy), EC 1.1.1.215
   2-Dehydro-D-gluconate + H+ + NADPH → D-Gluconate + NADP+  (cytosol)
   Genes: k141_129_64
   Rhea 16653, 16654; KEGG R01739; MetaNetX MNXR94784

7. N-acetylmuramate 6-phosphate hydrolase (ACM6PH), EC 4.2.1.126
   N-acetylmuramate 6-phosphate + H2O → N-Acetyl-D-glucosamine 6-phosphate + D-Lactate  (cytosol)
   Genes: k141_76_24
   Rhea 26410, 26411; KEGG R08555; MetaNetX MNXR95273

8. N-acetylglucosamine-6-phosphate deacetylase (AGDC), EC 3.5.1.25
   N-Acetyl-D-glucosamine 6-phosphate + H2O → Acetate + D-Glucosamine 6-phosphate  (cytosol)
   Genes: k141_16_16 or k141_60_1
   Rhea 22936, 22937; KEGG R02059; MetaNetX MNXR95528

9. Glucosamine-6-phosphate deaminase (G6PDA), EC 3.5.99.6
   D-Glucosamine 6-phosphate + H2O → D-Fructose 6-phosphate + Ammonium  (cytosol)
   Genes: k141_108_14
   KEGG R00765; MetaNetX MNXR99905

10. D-fructose 6-phosphate phosphatase (F6PP)
   D-Fructose 6-phosphate + H2O → D-Fructose + Phosphate  (cytosol)
   Genes: k141_132_57
   MetaNetX MNXR99077

11. Hexokinase (D-fructose:ATP) (HEX7), EC 2.7.1.1, 2.7.1.4
   ATP + D-Fructose → ADP + D-Fructose 6-phosphate + H+  (cytosol)
   Genes: k141_108_18 or k141_95_50
   KEGG R00867; MetaNetX MNXR100614

12. Mannose-6-phosphate isomerase (MAN6PI), EC 5.3.1.8
   D-Mannose 6-phosphate ⇌ D-Fructose 6-phosphate  (cytosol)
   Genes: k141_168_4 or k141_21_27 or k141_6_39 or k141_8_35
   KEGG R01819; MetaNetX MNXR101382

13. Xylose isomerase (XYLI2), EC 5.3.1.5
   D-Glucose ⇌ D-Fructose  (cytosol)
   Genes: k141_177_45
   Rhea 28546, 28547; KEGG R00307; MetaNetX MNXR105254

14. N-Acetylneuraminate lyase (ACNML), EC 4.1.3.3
   N-Acetylneuraminate → N-Acetyl-D-mannosamine + Pyruvate  (cytosol)
   Genes: k141_108_17
   Rhea 23296, 23297; KEGG R01811; MetaNetX MNXR95296

15. Methylisocitrate lyase (MCITL2), EC 4.1.3.30
   Methylisocitrate ⇌ Pyruvate + Succinate  (cytosol)
   Rhea 16809, 16810; KEGG R00409; MetaNetX MNXR101415

16. 3-oxoacid CoA-transferase (Succinyl-CoA: 3-methylbutanoate) (OCOAT2r)
   3-Methylbutanoic acid + Succinyl-CoA ⇌ Isovaleryl-CoA + Succinate  (cytosol)
   Genes: k141_50_125
   MetaNetX MNXR102149

17. 3-Methylbutanoyl-CoA:(acceptor) 2,3-oxidoreductase (MBCOAi), EC 1.3.8.4, 1.3.8.7, 1.3.99.10
   FAD + Isovaleryl-CoA ⇌ 3-Methylbut-2-enoyl-CoA + FADH2  (cytosol)
   Rhea 12276, 12277; KEGG R04095; MetaNetX MNXR95318

18. Propanoyl-CoA: succinate CoA-transferase (PPCSCT), EC 2.8.3.1
   Propanoyl-CoA + Succinate → Propionate (n-C3:0) + Succinyl-CoA  (cytosol)
   Genes: k141_50_125
   MetaNetX MNXR103103

19. Acetate-CoA ligase (ADP-forming) (ACCOAL), EC 6.2.1.13
   ATP + CoA + Propionate (n-C3:0) → ADP + Phosphate + Propanoyl-CoA  (cytosol)
   Genes: k141_3_64
   MetaNetX MNXR95221

20. 2-methylcitrate synthase (MCITS), EC 2.3.3.5
   H2O + Oxaloacetate + Propanoyl-CoA → 2-Methylcitrate + CoA + H+  (cytosol)
   Genes: k141_68_61
   Rhea 23780, 23781; KEGG R00931; MetaNetX MNXR101417

21. 2-methylcitrate dehydratase (MCITD), EC 4.2.1.79
   2-Methylcitrate → Cis-2-Methylaconitate + H2O  (cytosol)
   Rhea 17725, 17726; KEGG R04424; MetaNetX MNXR101413

22. 2-methylisocitrate dehydratase (MICITDr), EC 4.2.1.99
   Cis-2-Methylaconitate + H2O ⇌ Methylisocitrate  (cytosol)
   Genes: k141_68_59
   Rhea 17941, 17942; KEGG R04425; MetaNetX MNXR101580

23. Phosphate acetyltransferase (PTA2), EC 2.3.1.222, 2.3.1.8
   Phosphate + Propanoyl-CoA → CoA + Propanoyl phosphate  (cytosol)
   Genes: k141_137_103 or k141_97_138
   Rhea 28046, 28047; KEGG R00921; MetaNetX MNXR102416

24. Propionate kinase (PPAKr), EC 2.7.2.15
   ADP + Propanoyl phosphate ⇌ ATP + Propionate (n-C3:0)  (cytosol)
   Genes: k141_97_139
   MetaNetX MNXR95897

25. Methylmalonyl-CoA mutase (MMM)
   Succinyl-CoA → (S)-Methylmalonyl-CoA  (cytosol)
   Genes: k141_88_83
   MetaNetX MNXR101660

26. Methylmalonyl-CoA decarboxylase (MMCD), EC 4.1.1.41, 4.1.1.9
   H+ + (S)-Methylmalonyl-CoA → CO2 + Propanoyl-CoA  (cytosol)
   Genes: k141_57_13
   Rhea 21396, 21397; KEGG R00923; MetaNetX MNXR101656

27. Methylmalonyl-CoA epimerase (MME), EC 5.1.99.1
   (R)-Methylmalonyl-CoA ⇌ (S)-Methylmalonyl-CoA  (cytosol)
   Genes: k141_57_12
   Rhea 20553, 20554; KEGG R02765; MetaNetX MNXR101657

28. Methylmalonyl-CoA mutase (MMM2), EC 5.4.99.2
   Succinyl-CoA → (R)-Methylmalonyl-CoA  (cytosol)
   Genes: k141_88_83 or (k141_88_82 and k141_88_83)
   Rhea 22888, 22889; KEGG R00833; MetaNetX MNXR101661

29. Alcohol dehydrogenase (glycerol) (ALCD19), EC 1.1.1.21, 1.1.1.72
   D-Glyceraldehyde + H+ + NADH ⇌ Glycerol + NAD+  (cytosol)
   Genes: k141_173_13 or k141_18_2 or k141_70_82
   Rhea 30027, 30028; KEGG R01036; MetaNetX MNXR95709

30. Glycerol kinase (GLYK), EC 2.7.1.30
   ATP + Glycerol → ADP + Glycerol 3-phosphate + H+  (cytosol)
   Genes: k141_118_15
   Rhea 21644, 21645; KEGG R00847; MetaNetX MNXR100348

31. Glycerol-3-phosphate dehydrogenase (NADP) (G3PD2), EC 1.1.1.94
   Glycerol 3-phosphate + NADP+ ⇌ Dihydroxyacetone phosphate + H+ + NADPH  (cytosol)
   Genes: k141_108_26
   Rhea 11096, 11097; KEGG R00844; MetaNetX MNXR99877

32. Alkaline phosphatase (ALKP), EC 3.1.3.1, 3.1.3.2
   Dihydroxyacetone phosphate + H2O → Dihydroxyacetone + Phosphate  (cytosol)
   Genes: k141_102_1 or k141_120_18
   Rhea 51728, 51729; KEGG R01010; MetaNetX MNXR95764

33. Dihydroxyacetone phosphotransferase (DHAPT), EC 2.7.1.121
   Dihydroxyacetone + Phosphoenolpyruvate → Dihydroxyacetone phosphate + Pyruvate  (cytosol)
   Genes: k141_74_3
   Rhea 18381, 18382; KEGG R01012; MetaNetX MNXR97364

34. L-fuculose 1-phosphate aldolase (FCLPA), EC 4.1.2.17
   L-Fuculose 1-phosphate ⇌ Dihydroxyacetone phosphate + L-Lactaldehyde  (cytosol)
   Genes: k141_176_93
   Rhea 12933, 12934; KEGG R02262; MetaNetX MNXR99470

35. Rhamnulose-1-phosphate aldolase (RMPA), EC 4.1.2.19
   L-Rhamnulose 1-phosphate ⇌ Dihydroxyacetone phosphate + L-Lactaldehyde  (cytosol)
   Genes: k141_3_40 or k141_3_43
   Rhea 19689, 19690; KEGG R02263; MetaNetX MNXR104043

36. Tagatose-bisphosphate aldolase (TGBPA), EC 4.1.2.40
   D-Tagatose 1,6-biphosphate ⇌ Dihydroxyacetone phosphate + Glyceraldehyde 3-phosphate  (cytosol)
   Genes: k141_95_56
   Rhea 22948, 22949; KEGG R01069; MetaNetX MNXR104798

37. Lactaldehyde dehydrogenase (LCADi), EC 1.2.1.22
   H2O + L-Lactaldehyde + NAD+ → 2 H+ + L-Lactate + NADH  (cytosol)
   Genes: k141_144_57 or k141_96_6
   Rhea 14277, 14278; KEGG R01446; MetaNetX MNXR101018

38. Lacaldehyde reductase (S-propane-1,2-diol forming) (LCARS), EC 1.1.1.77
   H+ + L-Lactaldehyde + NADH ⇌ (S)-Propane-1,2-diol + NAD+  (cytosol)
   Genes: k141_173_13 or k141_18_2
   Rhea 15933, 15934; KEGG R02258; MetaNetX MNXR95714

39. Alcohol dehydrogenase (butanol) (ALCD4), EC 1.1.1.-
   Butanol + NAD+ ⇌ Butanal + H+ + NADH  (cytosol)
   Genes: k141_18_2
   Rhea 33199, 33200; KEGG R03544; MetaNetX MNXR95728

40. Aldehyde dehydrogenase (butanal, NAD) (ALDD4)
   Butanal + H2O + NAD+ → Butyrate (n-C4:0) + 2 H+ + NADH  (cytosol)
   Genes: k141_96_6
   MetaNetX MNXR95755

41. Aldehyde dehydrogenase (phenylacetaldehyde, NAD) (ALDD19xr), EC 1.2.1.39, 1.2.1.5
   H2O + NAD+ + Phenylacetaldehyde ⇌ 2 H+ + NADH + Phenylacetic acid  (cytosol)
   Genes: k141_144_57 or k141_96_6
   Rhea 21392, 21393; KEGG R02536; MetaNetX MNXR95743

42. Phenylacetate-CoA ligase (PACCOAL), EC 6.2.1.30
   ATP + CoA + Phenylacetic acid → AMP + Phenylacetyl-CoA + Diphosphate  (cytosol)
   Genes: k141_176_58 or k141_95_53
   Rhea 20956, 20957; KEGG R02539; MetaNetX MNXR102315

43. Phenylacetyl-CoA thioesterase (PACOAT)
   H2O + Phenylacetyl-CoA → CoA + H+ + Phenylacetic acid  (cytosol)

44. Aldehyde dehydrogenase (propanal, NADP) (ALDD3y)
   H2O + NADP+ + Propanal → 2 H+ + NADPH + Propionate (n-C3:0)  (cytosol)
   Genes: k141_70_61
   MetaNetX MNXR95754

45. Allantoate amidohydrolase (ALLTAMH), EC 3.5.3.9
   Allantoate + 2 H2O + 2 H+ → CO2 + 2 Ammonium + (-)-Ureidoglycolate  (cytosol)
   Rhea 32279, 32280; MetaNetX MNXR95768

46. Altronate hydrolase (ALTRH), EC 4.2.1.7
   D-Altronate → 2-Dehydro-3-deoxy-D-gluconate + H2O  (cytosol)
   Genes: k141_167_50
   Rhea 15957, 15958; KEGG R01540; MetaNetX MNXR138045

47. 2-dehydro-3-deoxygluconokinase (DDGLK), EC 2.7.1.178, 2.7.1.45
   2-Dehydro-3-deoxy-D-gluconate + ATP → 2-Dehydro-3-deoxy-D-gluconate 6-phosphate + ADP + H+  (cytosol)
   Genes: k141_131_75 or k141_167_48
   Rhea 14797, 14798; KEGG R01541; MetaNetX MNXR138209

48. L-fucose isomerase (ARABDI), EC 5.3.1.3
   D Arabinose ⇌ D-Ribulose  (cytosol)
   Genes: k141_136_28
   Rhea 13849, 13850; KEGG R01577; MetaNetX MNXR95909

49. L-arabinose isomerase (ARAI), EC 5.3.1.4, 5.3.1.5
   L-Arabinose ⇌ L-Ribulose  (cytosol)
   Genes: k141_176_92
   MetaNetX MNXR95922

50. L-ribulokinase (L-ribulose) (RBK_L1), EC 2.7.1.16
   ATP + L-Ribulose → ADP + H+ + L-Ribulose 5-phosphate  (cytosol)
   Genes: k141_176_91 or k141_177_46
   Rhea 22072, 22073; KEGG R02439; MetaNetX MNXR103433

51. L-ribulose-phosphate 4-epimerase (RBP4E), EC 5.1.3.4
   L-Ribulose 5-phosphate ⇌ D-Xylulose 5-phosphate  (cytosol)
   Genes: k141_16_23 or k141_176_93
   Rhea 22368, 22369; KEGG R05850; MetaNetX MNXR103434

52. 3,5-cyclic-nucleotide phosphodiesterase (CDGUNPD)
   Cyclic diguanosine monophosphate + H2O → 5-Phosphoguanylyl(3->5)guanosine + H+  (cytosol)
   Genes: k141_132_35 or k141_177_48 or k141_177_77
   MetaNetX MNXR96524

53. 2,4-dihydroxyhept-2-ene-1,7-dioic acid aldolase (DHEDAA), EC 4.1.2.52
   2,4-Dihydroxyhept-2-enedioate → Pyruvate + Succinic semialdehyde  (cytosol)
   KEGG R01647; MetaNetX MNXR138233

54. 2,5-diketo-D-gluconate reductase (DKGLCNR1)
   2,5-diketo-D-gluconate + H+ + NADPH → 2-Dehydro-L-gulonate + NADP+  (cytosol)
   Genes: k141_176_32
   MetaNetX MNXR97489

55. 2-Dehydro-L-gulonate reductase to gluconate (NADH) (2DGULRGx)
   2-Dehydro-L-gulonate + H+ + NADH → D-Gluconate + NAD+  (cytosol)
   Genes: k141_129_64
   MetaNetX MNXR94785

56. 2-Dehydro-L-gulonate reductase to gluconate (NADPH) (2DGULRGy)
   2-Dehydro-L-gulonate + H+ + NADPH → D-Gluconate + NADP+  (cytosol)
   Genes: k141_129_64
   MetaNetX MNXR94786

57. 2-dehydro-L-gulonate reductase (NADH) (2DGULRx)
   2-Dehydro-L-gulonate + H+ + NADH → L-Idonate + NAD+  (cytosol)
   Genes: k141_129_64
   MetaNetX MNXR94787

58. 2-dehydro-L-gulonate reductase (NADPH) (2DGULRy)
   2-Dehydro-L-gulonate + H+ + NADPH → L-Idonate + NADP+  (cytosol)
   Genes: k141_129_64
   MetaNetX MNXR94788

59. 2,5-diketo-D-gluconate reductase (NADH) (DKGLCNR2x)
   2,5-diketo-D-gluconate + H+ + NADH → 5-Dehydro-D-gluconate + NAD+  (cytosol)
   Genes: k141_129_64
   Rhea 30103, 30104; MetaNetX MNXR97490

60. 2,5-diketo-D-gluconate reductase (NADPH) (DKGLCNR2y), EC 1.1.1.215
   2,5-diketo-D-gluconate + H+ + NADPH → 5-Dehydro-D-gluconate + NADP+  (cytosol)
   Genes: k141_129_64
   Rhea 27634, 27635; KEGG R08879; MetaNetX MNXR97491

61. Deoxyribokinase (DRBK), EC 2.7.1.15
   ATP + Deoxyribose → 2-Deoxy-D-ribose 5-phosphate + ADP + H+  (cytosol)
   Genes: k141_17_13
   KEGG R02750; MetaNetX MNXR97781

62. Deoxyribose-phosphate aldolase (DRPA), EC 4.1.2.4
   2-Deoxy-D-ribose 5-phosphate → Acetaldehyde + Glyceraldehyde 3-phosphate  (cytosol)
   Genes: k141_157_18
   Rhea 12821, 12822; KEGG R01066; MetaNetX MNXR97787

63. Aldehyde dehydrogenase (acetaldehyde, NAD) (ALDD2x), EC 1.2.1.3, 1.2.1.5
   Acetaldehyde + H2O + NAD+ → Acetate + 2 H+ + NADH  (cytosol)
   Genes: k141_144_57 or k141_96_6
   Rhea 25294, 25295; KEGG R00710; MetaNetX MNXR95749

64. Aldehyde dehydrogenase (acetaldehyde, NADP) (ALDD2y), EC 1.2.1.-, 1.2.1.4, 1.2.1.5
   Acetaldehyde + H2O + NADP+ → Acetate + 2 H+ + NADPH  (cytosol)
   Genes: k141_144_57 or k141_57_18 or k141_70_61 or k141_97_52
   Rhea 25298, 25299; KEGG R00711; MetaNetX MNXR95750

65. D(-)-tartrate dehydratase (DTARTD), EC 4.2.1.81
   D-tartrate → H2O + Oxaloacetate  (cytosol)
   Genes: k141_82_12
   Rhea 18289, 18290; KEGG R00340; MetaNetX MNXR97802

66. D-xylonate dehydratase (DXYLTD)
   D-Xylonate ⇌ 2-dehydro-3-deoxy-D-arabinonate + H2O  (cytosol)
   Genes: k141_51_7

67. D-fructose 1-phosphate phosphatase (F1PP)
   D-Fructose 1-phosphate + H2O → D-Fructose + Phosphate  (cytosol)
   Genes: k141_132_57

68. L-fucose isomerase (FCI), EC 5.3.1.3
   L-Fucose ⇌ L-fuculose  (cytosol)
   Genes: k141_136_28
   MetaNetX MNXR99468

69. L-fuculokinase (FCLK), EC 2.7.1.51
   ATP + L-fuculose → ADP + L-Fuculose 1-phosphate + H+  (cytosol)
   Rhea 12376, 12377; KEGG R03241; MetaNetX MNXR99469

70. Beta-fructofuranosidase (FFSD), EC 3.2.1.26
   H2O + Sucrose 6-phosphate → D-Fructose + D-Glucose 6-phosphate  (cytosol)
   KEGG R03921; MetaNetX MNXR99590

71. Phosphoglucomutase (PGMT), EC 5.4.2.2, 5.4.2.5, 5.4.2.8
   D-Glucose 1-phosphate ⇌ D-Glucose 6-phosphate  (cytosol)
   Genes: k141_108_24 or k141_136_26 or k141_16_27 or k141_68_71 or k141_69_38
   KEGG R08639; MetaNetX MNXR102548

72. Alpha,alpha-trehalose-phosphate synthase (UDP-forming) (TRE6PS), EC 2.4.1.15
   D-Glucose 6-phosphate + UDPglucose → H+ + Alpha,alpha'-Trehalose 6-phosphate + UDP  (cytosol)
   Genes: k141_132_46
   Rhea 18889, 18890; KEGG R00836, R06043; MetaNetX MNXR143415

73. Trehalose-6-phosphate hydrolase (TRE6PH), EC 3.2.1.122, 3.2.1.93
   H2O + Alpha,alpha'-Trehalose 6-phosphate → D-Glucose 6-phosphate + D-Glucose  (cytosol)
   Genes: k141_136_14 or k141_136_21 or k141_162_48
   Rhea 23008, 23009; KEGG R00837, R06113; MetaNetX MNXR104925

74. Trehalose-phosphatase (TRE6PP), EC 3.1.3.12
   H2O + Alpha,alpha'-Trehalose 6-phosphate → Phosphate + Trehalose  (cytosol)
   Genes: k141_132_46 or k141_97_139
   Rhea 23420, 23421; KEGG R02778, R06228; MetaNetX MNXR104926

75. Maltose trehalose isomerase (MTI), EC 5.4.99.16
   Trehalose ⇌ Maltose  (cytosol)
   Genes: k141_136_21
   Rhea 15145, 15146; KEGG R01557, R06218; MetaNetX MNXR101757

76. Amylomaltase (maltotriose) (AMALT1), EC 2.4.1.25
   Maltose + Maltotriose → D-Glucose + Maltotetraose  (cytosol)
   Genes: k141_136_6
   MetaNetX MNXR95800

77. Amylomaltase (maltotetraose) (AMALT2), EC 2.4.1.25
   Maltose + Maltotetraose → D-Glucose + Maltopentaose  (cytosol)
   Genes: k141_136_6
   MetaNetX MNXR95801

78. Amylomaltase (maltopentaose) (AMALT3), EC 2.4.1.25
   Maltose + Maltopentaose → D-Glucose + Maltohexaose  (cytosol)
   Genes: k141_136_6
   MetaNetX MNXR95802

79. Amylomaltase (maltohexaose) (AMALT4), EC 2.4.1.25
   Maltose + Maltohexaose → D-Glucose + Maltoheptaose  (cytosol)
   Genes: k141_136_6
   MetaNetX MNXR95803

80. Maltodextrin glucosidase (maltoheptaose) (MLTG5), EC 3.2.1.20
   H2O + Maltoheptaose → D-Glucose + Maltohexaose  (cytosol)
   Genes: k141_136_14 or k141_136_21
   MetaNetX MNXR101623

81. Maltodextrin glucosidase (maltohexaose) (MLTG4), EC 3.2.1.20
   H2O + Maltohexaose → D-Glucose + Maltopentaose  (cytosol)
   Genes: k141_136_14 or k141_136_21
   MetaNetX MNXR101622

82. Maltodextrin glucosidase (maltopentaose) (MLTG3), EC 3.2.1.20, 3.2.1.74
   H2O + Maltopentaose → D-Glucose + Maltotetraose  (cytosol)
   Genes: k141_136_14 or k141_136_21
   MetaNetX MNXR101621

83. Maltodextrin glucosidase (maltotetraose) (MLTG2)
   H2O + Maltotetraose → D-Glucose + Maltotriose  (cytosol)
   Genes: k141_136_14 or k141_136_21
   MetaNetX MNXR101620

84. Maltodextrin glucosidase (maltotriose) (MLTG1), EC 3.2.1.20
   H2O + Maltotriose → D-Glucose + Maltose  (cytosol)
   Genes: k141_136_14 or k141_136_21 or k141_70_72
   MetaNetX MNXR101619

85. Maltodextrin phosphorylase (maltopentaose) (MLTP1), EC 2.4.1.1
   Maltopentaose + Phosphate ⇌ D-Glucose 1-phosphate + Maltotetraose  (cytosol)
   Genes: k141_79_10
   Rhea 29647, 29648; MetaNetX MNXR101632

86. Maltodextrin phosphorylase (maltohexaose) (MLTP2), EC 2.4.1.1
   Maltohexaose + Phosphate ⇌ D-Glucose 1-phosphate + Maltopentaose  (cytosol)
   Genes: k141_79_10
   Rhea 29683, 29684; MetaNetX MNXR101633

87. Maltodextrin phosphorylase (maltoheptaose) (MLTP3), EC 2.4.1.1
   Maltoheptaose + Phosphate ⇌ D-Glucose 1-phosphate + Maltohexaose  (cytosol)
   Genes: k141_79_10
   MetaNetX MNXR101634

88. Fructose-1-phosphate kinase (FRUK), EC 2.7.1.56
   ATP + D-Fructose 1-phosphate → ADP + D-Fructose 1,6-bisphosphate + H+  (cytosol)
   Genes: k141_95_50
   Rhea 14213, 14214; MetaNetX MNXR99652

89. Galactarate dehydratase (GALCTD), EC 4.2.1.42
   D-Galactarate → 5-Dehydro-4-deoxy-D-glucarate + H2O  (cytosol)
   Genes: k141_167_50
   Rhea 16005, 16006; KEGG R05608; MetaNetX MNXR99955

90. 5-dehydro-4-deoxyglucarate aldolase (GLCRAL), EC 4.1.2.20
   5-Dehydro-4-deoxy-D-glucarate → 2-Hydroxy-3-oxopropanoate + Pyruvate  (cytosol)
   Rhea 27726, 27727; KEGG R02754; MetaNetX MNXR100219

91. Hydroxypyruvate isomerase (HPYRI), EC 5.3.1.22
   Hydroxypyruvate ⇌ 2-Hydroxy-3-oxopropanoate  (cytosol)
   Rhea 11952, 11953; KEGG R01394; MetaNetX MNXR100692

92. Aldose-1-epimerase (GALM2pp), EC 5.1.3.3
   Beta D-Galactose → D-Galactose  (periplasm)
   Genes: k141_137_41
   Rhea 28675, 28676; MetaNetX MNXR99987

93. A-galactosidase (melibiose) (GALS3), EC 3.2.1.22
   H2O + Melibiose → D-Galactose + D-Glucose  (cytosol)
   Genes: k141_136_14 or k141_173_32
   MetaNetX MNXR138470

94. Galactokinase (GALKr), EC 2.7.1.6
   ATP + D-Galactose ⇌ ADP + Alpha-D-Galactose 1-phosphate + H+  (cytosol)
   Genes: k141_176_97
   Rhea 13553, 13554; KEGG R01092; MetaNetX MNXR99985

95. Gamma-glutamyl-gamma-aminobutyric acid hydrolase (GGGABAH), EC 3.5.1.94
   Gamma-glutamyl-gamma aminobutyric acid + H2O → 4-Aminobutanoate + L-Glutamate  (cytosol)
   Genes: k141_109_6 or k141_24_27
   Rhea 19737, 19738; KEGG R07419; MetaNetX MNXR100114

96. Gamma glutamyl putrescine synthase (GGPTRCS), EC 6.3.1.11
   ATP + L-Glutamate + Putrescine → ADP + Gamma-glutamyl-putrescine + H+ + Phosphate  (cytosol)
   MetaNetX MNXR100132

97. Gamma glutamyl putrescine oxidase (GGPTRCO)
   Gamma-glutamyl-putrescine + H2O + O2 → Gamma-glutamyl-gamma-butyraldehyde + Hydrogen peroxide + Ammonium  (cytosol)
   MetaNetX MNXR100131

98. Galactitol-1-phosphate dehydrogenase (GLTPD), EC 1.1.1.251
   Galactitol 1-phosphate + NAD+ ⇌ H+ + NADH + D-Tagatose 6-phosphate  (cytosol)
   Genes: k141_70_82
   KEGG R05571; MetaNetX MNXR100275

99. Phosphofructokinase (PFK_2), EC 2.7.1.11, 2.7.1.144, 2.7.1.56
   ATP + D-Tagatose 6-phosphate → ADP + H+ + D-Tagatose 1,6-biphosphate  (cytosol)
   Genes: k141_50_4 or k141_68_35
   Rhea 12420, 12421; KEGG R03236; MetaNetX MNXR102509

100. Glucuronate isomerase (D-galacturonate) (GUI2), EC 5.3.1.12
   D-Galacturonate ⇌ D-Tagaturonate  (cytosol)
   Genes: k141_167_30
   KEGG R01983; MetaNetX MNXR100469

101. Tagaturonate reductase (TAGURr), EC 1.1.1.58
   D-Altronate + NAD+ ⇌ H+ + NADH + D-Tagaturonate  (cytosol)
   Genes: k141_167_29
   Rhea 17813, 17814; KEGG R02555; MetaNetX MNXR104710

102. 3-hydroxyadipyl-CoA dehydrogenase (NAD+) (HADPCOADH3), EC 1.1.1.157, 1.1.1.35
   (3S)-3-Hydroxyadipyl-CoA + NAD+ ⇌ H+ + NADH + 3-Oxoadipyl-CoA  (cytosol)
   Rhea 34851, 34852; KEGG R06941; MetaNetX MNXR100555

103. Hydroxypyruvate reductase (NADH) (HPYRRx), EC 1.1.1.26, 1.1.1.29, 1.1.1.81
   H+ + Hydroxypyruvate + NADH → (R)-Glycerate + NAD+  (cytosol)
   Genes: k141_129_64 or k141_132_63 or k141_137_89 or k141_57_5
   Rhea 17905, 17906; KEGG R01388; MetaNetX MNXR100325

104. Hydroxypyruvate reductase (NADPH) (HPYRRy), EC 1.1.1.79, 1.1.1.81
   H+ + Hydroxypyruvate + NADPH → (R)-Glycerate + NADP+  (cytosol)
   Genes: k141_129_64
   Rhea 18657, 18658; KEGG R01392; MetaNetX MNXR100336

105. B-galactosidase (LACZ), EC 3.2.1.108, 3.2.1.23
   H2O + Lactose → D-Galactose + D-Glucose  (cytosol)
   Genes: k141_136_36 or k141_173_29 or k141_70_40 or k141_88_30
   Rhea 10076, 10077; KEGG R01100, R06114; MetaNetX MNXR101000

106. B-galactosidase (LACZpp), EC 3.2.1.108, 3.2.1.23
   H2O + Lactose → D-Galactose + D-Glucose  (periplasm)
   Genes: k141_173_29
   Rhea 10076, 10077; KEGG R01100, R06114; MetaNetX MNXR101000

107. Lyxose isomerase (LYXI), EC 5.3.1.-
   L-Lyxose → L-Xylulose  (cytosol)
   Genes: k141_3_42
   KEGG R01906; MetaNetX MNXR138561

108. L-xylulokinase (XYLK2), EC 2.7.1.53
   ATP + L-Xylulose → ADP + H+ + L-Xylulose 5-phosphate  (cytosol)
   Rhea 18869, 18870; KEGG R01901; MetaNetX MNXR138925

109. L-xylulose 5-phosphate 3-epimerase (X5PL3E), EC 5.-.-.-, 5.1.3.22
   L-Xylulose 5-phosphate → L-Ribulose 5-phosphate  (cytosol)
   Rhea 18497, 18498; KEGG R03244; MetaNetX MNXR105224

110. Malate decarboxylating oxidoreductase (decarboxylating) (MALDDH), EC 1.1.1.83
   D-Malate + NAD+ → CO2 + NADH + Pyruvate  (cytosol)
   Genes: k141_147_5
   Rhea 18365, 18366; KEGG R00215; MetaNetX MNXR101339

111. Mannonate oxidoreductase (MANAO), EC 1.1.1.57
   D-Mannonate + NAD+ ⇌ D-Fructuronate + H+ + NADH  (cytosol)
   Rhea 15729, 15730; KEGG R02454; MetaNetX MNXR101389

112. Glucuronate isomerase (D-glucuronate) (GUI1), EC 5.3.1.12
   D-Glucuronate ⇌ D-Fructuronate  (cytosol)
   Genes: k141_167_30
   Rhea 13049, 13050; KEGG R01482; MetaNetX MNXR100468

113. 1-O-Methyl-Beta-D-glucuronidase (METGLCUR)
   H2O + 1-O-methyl-Beta-D-glucuronate → D-Glucuronate + Methanol  (cytosol)
   Genes: k141_181_23

114. Alcohol dehydrogenase (methanol) (ALCD1), EC 1.1.1.244
   Methanol + NAD+ ⇌ Formaldehyde + H+ + NADH  (cytosol)
   Genes: k141_173_13
   Rhea 19401, 19402; KEGG R00605; MetaNetX MNXR95708

115. D-mannonate hydrolyase (MNNH), EC 4.2.1.8
   D-Mannonate → 2-Dehydro-3-deoxy-D-gluconate + H2O  (cytosol)
   Genes: k141_162_47 or k141_18_12
   Rhea 20097, 20098; KEGG R05606; MetaNetX MNXR138624

116. 2-Oxobutanoate formate lyase (OBTFL), EC 2.3.1.54
   2-Oxobutanoate + CoA → Formate + Propanoyl-CoA  (cytosol)
   Genes: k141_101_32 or k141_77_69 or (k141_101_31 and k141_101_32) or (k141_77_68 and k141_77_69)
   Rhea 28054, 28055; KEGG R06987; MetaNetX MNXR102135

117. Phosphoglycolate phosphatase (PGLYCP), EC 3.1.3.18
   2-Phosphoglycolate + H2O → Glycolate + Phosphate  (cytosol)
   Genes: k141_144_29 or k141_68_71 or k141_98_74
   Rhea 14369, 14370; KEGG R01334; MetaNetX MNXR102543

118. Phosphomannomutase (PMANM), EC 5.4.2.8
   D-Mannose 1-phosphate ⇌ D-Mannose 6-phosphate  (cytosol)
   Genes: k141_16_27 or k141_21_27 or k141_69_38
   Rhea 11140, 11141; KEGG R01818; MetaNetX MNXR101729

119. Mannose 6-phosphate phosphatase (MN6PP)
   H2O + D-Mannose 6-phosphate → D-Mannose + Phosphate  (cytosol)
   Genes: k141_132_57
   Rhea 28554, 28555; MetaNetX MNXR101671

120. Propane-1,2-diol:NADP+ 1-oxidoreductase (PPDOy), EC 1.1.1
   H+ + D-Lactaldehyde + NADPH → (R)-Propane-1,2-diol + NADP+  (cytosol)
   Genes: k141_176_32
   MetaNetX MNXR103108

121. Phosphopentomutase (PPM), EC 5.4.2.2, 5.4.2.7
   Alpha-D-Ribose 1-phosphate ⇌ Alpha-D-Ribose 5-phosphate  (cytosol)
   Genes: k141_16_27 or k141_69_38
   MetaNetX MNXR103115

122. Ribose 5-phosphate phosphatase (R5PP)
   H2O + Alpha-D-Ribose 5-phosphate → Phosphate + D-Ribose  (cytosol)
   Genes: k141_132_57
   MetaNetX MNXR103410

123. Ribokinase (RBK), EC 2.7.1.15
   ATP + D-Ribose → ADP + H+ + Alpha-D-Ribose 5-phosphate  (cytosol)
   Genes: k141_17_13
   MetaNetX MNXR103431

124. L-rhamnose isomerase (RMI), EC 5.3.1.14
   L-Rhamnose ⇌ L-Rhamnulose  (cytosol)
   Genes: k141_3_42
   Rhea 23160, 23161; KEGG R02437; MetaNetX MNXR104038

125. Rhamnulokinase (RMK), EC 2.7.1.5
   ATP + L-Rhamnulose → ADP + H+ + L-Rhamnulose 1-phosphate  (cytosol)
   Genes: k141_3_43
   Rhea 20117, 20118; KEGG R03014; MetaNetX MNXR104039

126. Sucrose hydrolyzing enzyme (SUCR), EC 2.4.1.10, 2.4.1.4, 2.4.1.9, 3.2.1.10, 3.2.1.20, 3.2.1.26, 3.2.1.48
   H2O + Sucrose → D-Fructose + D-Glucose  (cytosol)
   Genes: k141_136_21
   KEGG R00801, R06087; MetaNetX MNXR104638

127. UDPglucose 4-epimerase (UDPG4E), EC 5.1.3.2
   UDPglucose ⇌ UDPgalactose  (cytosol)
   Genes: k141_120_6 or k141_129_38 or k141_8_48
   Rhea 22168, 22169; KEGG R00291; MetaNetX MNXR143428

128. Acyl-CoA dehydrogenase (pentanoyl-CoA) (VCOAD)
   FAD + Pentanoyl-CoA ⇌ FADH2 + Pent-2-enoyl-CoA  (cytosol)
   Genes: k141_88_101
   Rhea 43456, 43457; MetaNetX MNXR105196

129. Xylose isomerase (XYLI1), EC 5.3.1.5
   D-Xylose ⇌ D-Xylulose  (cytosol)
   Genes: k141_177_45
   Rhea 22816, 22817; KEGG R01432; MetaNetX MNXR105253

130. Xylulokinase (XYLK), EC 2.7.1.17
   ATP + D-Xylulose → ADP + H+ + D-Xylulose 5-phosphate  (cytosol)
   Genes: k141_176_91 or k141_177_46
   Rhea 10964, 10965; KEGG R01639; MetaNetX MNXR105255